Sulfur Metabolism (SMP0422006)

Organism: Bacteroides cellulosilyticus DSM 14838
Category: Metabolite Pathway / Metabolic
Propagated by homology from SMP0000939

Description:
The sulfur metabolism pathway starts in three possible ways. The first is the uptake of sulfate through an active transport reaction via a sulfate transport system containing an ATP-binding protein which hydrolyses ATP. Sulfate is converted by the sulfate adenylyltransferase enzymatic complex to adenosine phosphosulfate through the addition of adenine from a molecule of ATP, along with one phosphate group. Adenosine phosphosulfate is further converted to phoaphoadenosine phosphosulfate through an ATP hydrolysis and dehydrogenation reaction by the adenylyl-sulfate kinase. Phoaphoadenosine phosphosulfate is finally dehydrogenated and converted to sulfite by phosphoadenosine phosphosulfate reductase. This reaction requires magnesium, and adenosine 3',5'-diphosphate is the bi-product. A thioredoxin is also oxidized. Sulfite can also be produced from the dehydrogenation of cyanide along with the conversion of thiosulfate to thiocyanate by the thiosulfate sulfurtransferase enzymatic complex. Sulfite next undergoes a series of reactions that lead to the production of pyruvic acid, which is a precursor for pathways such as gluconeogenesis. The first reaction in this series is the conversion of sulfite to hydrogen sulfide through hygrogenation and the deoxygenation of sulfite to form a water molecule. The reaction is catalyzed by the sulfite reductase [NADPH] flavoprotein alpha and beta components. Siroheme, 4Fe-4S, flavin mononucleotide, and FAD function as cofactors or prosthetic groups. Hydrogen sulfide next undergoes dehydrogenation in a reversible reaction to form L-Cysteine and acetic acid, via the cysteine synthase complex and the coenzyme pyridoxal 5'-phosphate. L-Cysteine is dehydrogenated and converted to 2-aminoacrylic acid (a bronsted acid) and hydrogen sulfide(which may be reused) by a larger enzymatic complex composed of cysteine synthase A/B, protein malY, cystathionine-β-lyase, and tryptophanase, along with the coenzyme pyridoxal 5'-phosphate. 2-aminoacrylic acid isomerizes to 2-iminopropanoate, which along with a water molecule and a hydrogen ion is lastly converted to pyruvic acid and ammonium in a spontaneous fashion. The second possible initial starting point for sulfur metabolism is the import of taurine(an alternate sulfur source) into the cytoplasm via the taurine ABC transporter complex. Taurine, oxoglutaric acid, and oxygen are converted to sulfite by the alpha-ketoglutarate-dependent taurine dioxygenase. Carbon dioxide, succinic acid, and aminoacetaldehyde are bi-products of this reaction. Sulfite next enters pyruvic acid synthesis as already described. The third variant of sulfur metabolism starts with the import of an alkyl sulfate into the cytoplasm via an aliphatic sulfonate ABC transporter complex which hydrolyses ATP. The alkyl sulfate is dehydrogenated and along with oxygen is converted to sulfite and an aldehyde by the FMNH2-dependent alkanesulfonate monooxygenase enzyme. Water and flavin mononucleotide(which is used in a subsequent reaction as a prosthetic group) are also produced. Sulfite is next converted to pyruvic acid by the process already described.